Lactobacillus agilis strain UMNLA1 (Tjmoutinho/Lactobacillus): Biosynthesis of unsaturated fatty acids
Organism: Ligilactobacillus agilis
10 reactions and 1 gene.
The model file names no subsystems; reactions are grouped by the subsystem or pathway that their identifiers have in BiGG, VMH, KEGG or MetaCyc, so a group may be only a fragment of its pathway.

- H2O + alpha-Linolenoyl-CoA <-> CoA + 2 H+ + Linolenate in the cytosol. rxn11713 (EC 3.1.2.2), encoded by 1601_._14_._peg_._1868.
- H2O + (5Z,8Z,11Z,14Z,17Z)-Icosapentaenoyl-CoA <-> CoA + 2 H+ + Eicosapentaenoic acid in the cytosol. rxn11714 (EC 3.1.2.2), encoded by 1601_._14_._peg_._1868.
- H2O + Linoleoyl-CoA <-> CoA + 2 H+ + Linoleate in the cytosol. Linoleoyl-CoA hydrolase (EC 3.1.2.-, 3.1.2.2), encoded by 1601_._14_._peg_._1868.
- H2O + Oleoyl-CoA <-> CoA + 2 H+ + Oleate in the cytosol. Oleoyl-CoA hydrolase (EC 3.1.2.-, 3.1.2.2), encoded by 1601_._14_._peg_._1868.
- H2O + Arachidonyl-CoA <-> CoA + 2 H+ + Arachidonate in the cytosol. rxn11718 (EC 3.1.2.2), encoded by 1601_._14_._peg_._1868.
- H2O + Icosanoyl-CoA <-> CoA + 2 H+ + Arachidic acid in the cytosol. Icosanoyl-CoA hydrolase (EC 3.1.2.2), encoded by 1601_._14_._peg_._1868.
- H2O + (4Z,7Z,10Z,13Z,16Z,19Z)-Docosahexaenoyl-CoA <-> CoA + 2 H+ + Docosahexaenoic acid in the cytosol. rxn11715 (EC 3.1.2.2), encoded by 1601_._14_._peg_._1868.
- H2O + strcoa <-> CoA + H+ + ocdca in the cytosol. Stearoyl-CoA hydrolase (EC 3.1.2.2), encoded by 1601_._14_._peg_._1868.
- H2O + 8,11,14-Icosatrienoyl-CoA <-> CoA + 2 H+ + 8,11,14-Icosatrienoate in the cytosol. rxn11717 (EC 3.1.2.2), encoded by 1601_._14_._peg_._1868.
- H2O + gamma-Linolenoyl-CoA <-> CoA + 2 H+ + Gamolenic acid in the cytosol. rxn11716 (EC 3.1.2.2), encoded by 1601_._14_._peg_._1868.